2702.459 (emmamglass/bacterialvaginosis_interactions): Glyoxylate and dicarboxylate metabolism
Organism: Gardnerella vaginalis
4 reactions and 3 genes.
The model file names no subsystems; reactions are grouped by the subsystem or pathway that their identifiers have in BiGG, VMH, KEGG or MetaCyc, so a group may be only a fragment of its pathway.
Gene identifiers with a prefix, such as tbh:Tbon_13540, appear to be sequence matches in KEGG and can belong to other species.

- H2O + 10-Formyltetrahydrofolate ⇌ Formate + H+ + Tetrahydrofolate in the cytosol. Formyltetrahydrofolate Hydrolase (EC 3.5.1.10), encoded by tbh:Tbon_13540.
- NAD + Glycine + Tetrahydrofolate ⇌ NADH + CO2 + NH3 + 5-10-Methylenetetrahydrofolate in the cytosol. Aminomethyltransferase (EC 1.4.4.2, 1.8.1.4, 2.1.2.10), no gene assigned.
- 2-Phosphoglycolate + H2O → Glycolate + Phosphate in the cytosol. Phosphoglycolate Phosphatase, Glyoxysomal (EC 3.1.3.18), encoded by cgy:CGLY_10085 or gvg:HMPREF0421_20820.
- 3-Oxalomalate ⇌ Glyoxalate + Oxaloacetate in the cytosol. 3-Oxalomalate Glyoxylate-Lyase (Oxaloacetate-Forming) (EC 4.1.3.13), no gene assigned.